# Cardiolipin Biosynthesis CL(i-12:0/16:0/19:0/21:0) (SMP0315035)

Organism: Mus musculus
Category: Metabolite Pathway / Metabolic

## Description
Cardiolipin (CL) is an important component of the inner mitochondrial membrane where it constitutes about 20% of the total lipid composition. It is essential for the optimal function of numerous enzymes that are involved in mitochondrial energy metabolism (Wikipedia). Cardiolipin biosynthesis occurs mainly in the mitochondria, but there also exists an alternative synthesis route for CDP-diacylglycerol that takes place in the endoplasmic reticulum. This second route may supplement this pathway. All membrane-localized enzymes are coloured dark green in the image. First, dihydroxyacetone phosphate (or glycerone phosphate) from glycolysis is used by the cytosolic enzyme glycerol-3-phosphate dehydrogenase [NAD(+)] to synthesize sn-glycerol 3-phosphate. Second, the mitochondrial outer membrane enzyme glycerol-3-phosphate acyltransferase esterifies an acyl-group to the sn-1 position of sn-glycerol 3-phosphate to form 1-acyl-sn-glycerol 3-phosphate (lysophosphatidic acid or LPA). Third, the enzyme 1-acyl-sn-glycerol-3-phosphate acyltransferase converts LPA into phosphatidic acid (PA or 1,2-diacyl-sn-glycerol 3-phosphate) by esterifying an acyl-group to the sn-2 position of the glycerol backbone. PA is then transferred to the inner mitochondrial membrane to continue cardiolipin synthesis. Fourth, magnesium-dependent phosphatidate cytidylyltransferase catalyzes the conversion of PA into CDP-diacylglycerol. Fifth, CDP-diacylglycerol--glycerol-3-phosphate 3-phosphatidyltransferase synthesizes phosphatidylglycerophosphate (PGP). Sixth, phosphatidylglycerophosphatase and protein-tyrosine phosphatase dephosphorylates PGP to form phosphatidylglycerol (PG). Last, cardiolipin synthase catalyzes the synthesis of cardiolipin by transferring a phosphatidyl group from a second CDP-diacylglycerol to PG. It requires a divalent metal cation cofactor.

## References
PMID 3027100, PMID 3755721, PMID 3015943, PMID 1721057, PMID 16682971, PMID 16141072